Path2Models BMID000000141246: Zeatin biosynthesis
Organism: Plasmodium falciparum (isolate HB3)
1 reaction and 1 gene.
The model assigns no subsystems; reactions are grouped by the KEGG pathway of their KEGG reaction, so a group may be only a fragment of its pathway. Arrows are two-way because the pipeline did not curate directions.

reaction | equation | compartment | EC | gene rule | PMID
delta2-isopentenyl-diphosphate:tRNA isopentenyltransferase | Dimethylallyl diphosphate + polynucleotide <=> diphosphate(3-) + tRNA containing 6-isopentenyladenosine | intracellular | 2.5.1.75, 2.5.1.8 | PFHG_03660 | -